Citric Acid Cycle in an organism or community that the file does not name
Subsystem of MYb176 (Mvgnu/glyclact), a genome-scale metabolic model of an organism or community that the file does not name. It holds 13 reactions and 22 genes.
The model file names no subsystems; reactions are grouped by the subsystem or pathway that their identifiers have in BiGG, VMH, KEGG or MetaCyc, so a group may be only a fragment of its pathway.

reaction | equation | compartment | EC | gene rule | PMID
FRD3: Fumarate reductase | 2-Demethylmenaquinol 8 + Fumarate => 2-Demethylmenaquinone 8 + Succinate | cytosol | 1.3.99.1 | (GAPJFNCP_02232 and GAPJFNCP_02233) or (GAPJFNCP_02230 and GAPJFNCP_02231 and GAPJFNCP_02232 and GAPJFNCP_02233) | -
SUCOAS: Succinyl-CoA synthetase (ADP-forming) | ATP + CoA + Succinate <=> ADP + Phosphate + Succinyl-CoA | cytosol | 6.2.1.5 | GAPJFNCP_01939 or (GAPJFNCP_01939 and GAPJFNCP_01940) | -
FUM: Fumarase | Fumarate + H2O <=> L-Malate | cytosol | 4.2.1.2 | GAPJFNCP_00186 or GAPJFNCP_00187 | -
MDH: Malate dehydrogenase | L-Malate + NAD+ <=> H+ + NADH + Oxaloacetate | cytosol | 1.1.1.299, 1.1.1.37 | GAPJFNCP_02677 | -
CS: Citrate synthase | Acetyl-CoA + H2O + Oxaloacetate => Citrate + CoA + H+ | cytosol | 2.3.3.1, 2.3.3.16, 2.3.3.3 | GAPJFNCP_01947 | -
ACONTa: Aconitase (half-reaction A, Citrate hydro-lyase) | Citrate <=> Cis-Aconitate + H2O | cytosol | 4.2.1.3 | GAPJFNCP_01358 or GAPJFNCP_02554 | -
ACONTb: Aconitase (half-reaction B, Isocitrate hydro-lyase) | Cis-Aconitate + H2O <=> Isocitrate | cytosol | 4.2.1.3 | GAPJFNCP_01358 or GAPJFNCP_02554 | -
ICDHyr: Isocitrate dehydrogenase (NADP) | Isocitrate + NADP+ <=> 2-Oxoglutarate + CO2 + NADPH | cytosol | 1.1.1.42 | GAPJFNCP_01502 | -
AKGDH: 2-Oxogluterate dehydrogenase | 2-Oxoglutarate + CoA + NAD+ => CO2 + NADH + Succinyl-CoA | cytosol | 1.2.1.52, 1.2.4.2, 1.8.1.4, 2.3.1.61 | GAPJFNCP_01417 or (GAPJFNCP_01941 and GAPJFNCP_01942 and GAPJFNCP_02547) | -
CITL: Citrate lyase | Citrate => Acetate + Oxaloacetate | cytosol | 4.1.3.6 | GAPJFNCP_01396 or (GAPJFNCP_01393 and GAPJFNCP_01394 and GAPJFNCP_01395) or (GAPJFNCP_01393 and GAPJFNCP_01394 and GAPJFNCP_01395 and GAPJFNCP_01396) | -
MDH2: Malate dehydrogenase (ubiquinone 8 as acceptor) | L-Malate + Ubiquinone-8 => Oxaloacetate + Ubiquinol-8 | cytosol | - | GAPJFNCP_00826 | -
MDH3: Malate dehydrogenase (menaquinone 8 as acceptor) | L-Malate + Menaquinone 8 => Menaquinol 8 + Oxaloacetate | cytosol | - | GAPJFNCP_00826 | -
FRD2: Fumarate reductase | Fumarate + Menaquinol 8 => Menaquinone 8 + Succinate | cytosol | - | (GAPJFNCP_02232 and GAPJFNCP_02233) or (GAPJFNCP_02230 and GAPJFNCP_02231 and GAPJFNCP_02232 and GAPJFNCP_02233) | -